Tryptophan metabolism in Lacticaseibacillus rhamnosus HN001
Subsystem of Lactobacillus rhamnosus HN001 (Tjmoutinho/Lactobacillus), a genome-scale metabolic model of Lacticaseibacillus rhamnosus HN001. It holds 4 reactions and 3 genes.
The model file names no subsystems; reactions are grouped by the subsystem or pathway that their identifiers have in BiGG, VMH, KEGG or MetaCyc, so a group may be only a fragment of its pathway.

1. rxn03366, EC 1.2.1.-
   H2O + NADP + 5-(2'-Formylethyl)-4,6-dihydroxypicolinate <=> NADPH + 2 H+ + 5-(2'-Carboxyethyl)-4,6-dihydroxypicolinate  (cytosol)
   Genes: 486408_._6_._peg_._2062

2. rxn03365, EC 1.2.1.-
   H2O + NAD + 5-(2'-Formylethyl)-4,6-dihydroxypicolinate <=> NADH + 2 H+ + 5-(2'-Carboxyethyl)-4,6-dihydroxypicolinate  (cytosol)
   Genes: 486408_._6_._peg_._2062

3. 2-oxoadipate dehydrogenase complex, EC 1.2.4.2, 1.8.1.4, 2.3.1.61
   NAD + CoA + H+ + 2-Oxoadipate <=> NADH + CO2 + Glutaryl-CoA  (cytosol)
   Genes: 486408_._6_._peg_._208

4. Indole-3-acetamide amidohydrolase, EC 3.5.1.4
   H2O + Indole-3-acetamide => NH3 + Indoleacetate  (cytosol)
   Genes: 486408_._6_._peg_._1375